AGORA2 Propionibacterium freudenreichii subsp shermanii CIRM BIA1: Sulfur metabolism
Organism: Propionibacterium freudenreichii subsp shermanii CIRM BIA1
7 reactions and 6 genes.
Reactions are grouped by the subsystem they have in other AGORA2 strains.

1. Adenosine phosphosulfate reductase (Menaquinol), EC 1.8.4.8
   Menaquinol 8 + Phosphoadenosine phosphosulfate -> 2 H+ + Menaquinone 8 + adenosine 3,5-bismonophosphate(4-) + Sulfite  (cytoplasm)
   Genes: g.3231.peg.1607

2. AMP,sulfite:(FAD) oxidoreductase, EC 1.8.99.2
   AMP + FAD + 2 H+ + Sulfite <-> 5-adenylyl sulfate(2-) + FADH2  (cytoplasm)

3. Sulfite reductase (ferredoxin), EC 1.8.7.1
   3 Oxidized ferredoxin + 3 H2O + Hydrogen sulfide <-> 3 Reduced ferredoxin + 2 H+ + Sulfite  (cytoplasm)
   Genes: g.3231.peg.1621

4. sulfite reductase (NADPH2), EC 1.8.1.2
   5 H+ + 3 NADPH + Sulfite -> 3 H2O + Hydrogen sulfide + 3 NADP+  (cytoplasm)

5. Sulfate adenyltransferase, EC 2.7.7.4
   ATP + GTP + H2O + sulfate -> 5-adenylyl sulfate(2-) + GDP + phosphate + Diphosphate  (cytoplasm)
   Genes: g.3231.peg.1644 and g.3231.peg.1209

6. AMP,sulfite:thioredoxin-disulfide oxidoreductase(adenosine-5-phosphosulfate-forming), EC 1.8.4.10
   H2O + Phosphoadenosine phosphosulfate + Reduced thioredoxin -> AMP + 2 H+ + phosphate + Sulfite + Oxidized thioredoxin  (cytoplasm)
   Genes: g.3231.peg.1607 and g.3231.peg.1607

7. Thioredoxin reductase (EC 1.8.1.9)
   H+ + NADPH + Oxidized thioredoxin <-> NADP+ + Reduced thioredoxin  (cytoplasm)
   Genes: g.3231.peg.1190 or g.3231.peg.1203